Generic genome-scale metabolic model of Homo sapiens (vttresearch/Comp2GPR): PHOSPHATIDYLINOSITOL PHOSPHATE METABOLISM
Organism: Homo sapiens
16 reactions and 14 genes.
The model file names no subsystems; reactions are grouped by the subsystem or pathway that their identifiers have in BiGG, VMH, KEGG or MetaCyc, so a group may be only a fragment of its pathway.

- H2O + phosphatidylinositol-4,5-bisphosphate <=> 1-phosphatidyl-1D-myo-inositol-5-phosphate + Pi in the nucleus. Phosphatidylinositol-3,4-Bisphosphate 4-Phosphatase (EC 3.1.3.66), no gene assigned. PMID 11756679, 7556092, 7567999, 9295334, 9356448.
- 1-phosphatidyl-1D-myo-inositol-5-phosphate + H2O => PI pool + Pi in the nucleus. Phosphatidylinositol-3,4,5-Trisphosphate 3-Phosphatase (EC 3.1.3.67), no gene assigned. PMID 7556092, 9367831.
- 1-phosphatidyl-1D-myo-inositol-5-phosphate + ATP => ADP + H+ + phosphatidylinositol-3,5-bisphosphate in the nucleus. Phosphatidylinositol 3-Kinase (EC 2.7.1.137), encoded by PIK3C2G or (PIK3C2A and PIK3C2B). PMID 10358929, 11493657, 9043658, 9211928.
- 1-phosphatidyl-1D-myo-inositol-5-phosphate + ATP => ADP + H+ + phosphatidylinositol-4,5-bisphosphate in the Golgi apparatus. 1-Phosphatidylinositol 4-Kinase (EC 2.7.1.67), encoded by PI4KB or PI4KA. PMID 10358929, 11493657, 7961848, 9211928.
- 1-phosphatidyl-1D-myo-inositol-5-phosphate + ATP => ADP + H+ + phosphatidylinositol-4,5-bisphosphate in the endoplasmic reticulum. Phosphatidylinositol 3-Kinase (EC 2.7.1.137), encoded by PI4KB or PI4KA. PMID 10358929, 11493657, 9043658, 9211928.
- 1-phosphatidyl-1D-myo-inositol-3-phosphate + ATP => ADP + H+ + phosphatidylinositol-3,5-bisphosphate in the Golgi apparatus. 1-Phosphatidylinositol-4-Phosphate 5-Kinase (EC 2.7.1.68), encoded by PIP5K1B or PIP5K1A or PIP5K1C. PMID 10231032, 10358929, 11493657, 9211928.
- ATP + phosphatidylinositol-3,5-bisphosphate => ADP + H+ + phosphatidylinositol-3,4,5-trisphosphate in the Golgi apparatus. 1-Phosphatidylinositol-4-Phosphate 5-Kinase (EC 2.7.1.68), encoded by PIP5K1B or PIP5K1A or PIP5K1C. PMID 10231032, 10358929, 11493657, 9211928.
- 1-phosphatidyl-1D-myo-inositol-3-phosphate + ATP => ADP + H+ + phosphatidylinositol-3,5-bisphosphate in the nucleus. 1-Phosphatidylinositol-4-Phosphate 5-Kinase (EC 2.7.1.68), no gene assigned. PMID 10231032, 10358929, 11493657, 9211928.
- 1-phosphatidyl-1D-myo-inositol-3-phosphate + ATP => ADP + H+ + phosphatidylinositol-3,5-bisphosphate in the endoplasmic reticulum. 1-Phosphatidylinositol-4-Phosphate 5-Kinase (EC 2.7.1.68), encoded by PIP4K2A or PIP4K2C or PIP4K2B. PMID 10231032, 10358929, 11493657, 9211928.
- ATP + phosphatidylinositol-3,5-bisphosphate => ADP + H+ + phosphatidylinositol-3,4,5-trisphosphate in the endoplasmic reticulum. 1-Phosphatidylinositol-4-Phosphate 5-Kinase (EC 2.7.1.68), encoded by PIP4K2A or PIP4K2C or PIP4K2B. PMID 10231032, 10358929, 11493657, 9211928.
- H2O + phosphatidylinositol-3,4,5-trisphosphate <=> phosphatidylinositol-3,5-bisphosphate + Pi in the endoplasmic reticulum. Phosphatidylinositol-3,4,5-Trisphosphate 3-Phosphatase (EC 3.1.3.67), encoded by TPTE2. PMID 7556092.
- H2O + PI pool => H+ + inositol + phosphatidate-LD-PI pool in the cytosol. Phospholipase D (EC 3.1.4.4), encoded by PLD2. PMID 3135804.
- H2O + PI pool => H+ + inositol + phosphatidate-LD-PI pool in the Golgi apparatus. Phospholipase D (EC 3.1.4.4), encoded by PLD1. PMID 3135804.
- H2O + PI pool => H+ + inositol + phosphatidate-LD-PI pool in the endoplasmic reticulum. Phospholipase D (EC 3.1.4.4), encoded by PLD1. PMID 3135804.
- H2O + phosphatidylinositol-4,5-bisphosphate <=> 1-phosphatidyl-1D-myo-inositol-5-phosphate + Pi in the mitochondria. Phosphatidylinositol-3,4-Bisphosphate 4-Phosphatase (EC 3.1.3.66), no gene assigned. PMID 11756679, 7556092, 7567999, 9295334, 9356448.
- 1-phosphatidyl-1D-myo-inositol-5-phosphate + ATP => ADP + H+ + phosphatidylinositol-4,5-bisphosphate in the mitochondria. 1-Phosphatidylinositol 4-Kinase (EC 2.7.1.67), encoded by PI4KB or PI4KA. PMID 10358929, 11493657, 7961848, 9211928.